EMBL GEMs Lactobacillus rhamnosus GG GG ATCC 53103: Starch and sucrose metabolism
Organism: Lactobacillus rhamnosus GG GG ATCC 53103
6 reactions and 5 genes.
The model file names no subsystems; reactions are grouped by the subsystem or pathway that their identifiers have in BiGG, VMH, KEGG or MetaCyc, so a group may be only a fragment of its pathway.

reaction | equation | compartment | EC | gene rule | PMID
BGLA: Beta-glucosidase | H2O + Cellobiose → 2 D-Glucose | cytosol | 3.2.1.74 | WP_014569261.1 | -
BGLK: Beta-glucoside kinase | ATP + H2O + Cellobiose → ADP + D-Glucose 6-phosphate + D-Glucose + H+ | cytosol | - | WP_014568936.1 | -
FFSD1r: Beta-fructofuranosidase | H2O + Alpha,alpha'-Trehalose 6-phosphate → D-Fructose + D-Glucose 6-phosphate | cytosol | - | WP_005688256.1 | -
MAL6PG: Maltose 6  phosphate glucosidase | H2O + Maltose 6'-phosphate → D-Glucose 6-phosphate + D-Glucose | cytosol | 3.2.1.122 | WP_005688256.1 | -
MALT: Alpha glucosidase | H2O + Maltose → 2 D-Glucose | cytosol | 3.2.1.20 | WP_014570165.1 | -
MPL: Maltose phosphorylase | Maltose + Phosphate → D-Glucose + Beta D Glucose 1 phosphate | cytosol | 2.4.1.8 | WP_014569378.1 | -

Genes: WP_014569261.1, WP_014568936.1, WP_005688256.1, WP_014570165.1, WP_014569378.1